One subsystem of Path2Models BMID000000141851, a genome-scale metabolic model of Opitutus terrae (strain DSM 11246 / PB90-1): 24 reactions and 28 genes.
The model assigns no subsystems; reactions are grouped by the KEGG pathway of their KEGG reaction, so a group may be only a fragment of its pathway. Arrows are two-way because the pipeline did not curate directions.

1. D-fructose-1,6-bisphosphate D-glyceraldehyde-3-phosphate-lyase (glycerone-phosphate-forming), EC 4.1.2.13
   D-fructofuranose 1,6-bisphosphate(4-) <=> D-glyceraldehyde 3-phosphate + glycerone phosphate  (intracellular)
   Genes: Oter_2995 or MetaCyc_GHBR_3053_MONOMER

2. D-glyceraldehyde-3-phosphate aldose-ketose-isomerase, EC 5.3.1.1
   glycerone phosphate <=> D-glyceraldehyde 3-phosphate  (intracellular)
   Genes: Oter_3825 or MetaCyc_GHBR_3891_MONOMER

3. D-Fructose 1-phosphate D-glyceraldehyde-3-phosphate-lyase, EC 4.1.2.13
   D-glyceraldehyde + glycerone phosphate <=> D-fructofuranose 1-phosphate(2-)  (intracellular)
   Genes: Oter_2995 or MetaCyc_GHBR_3053_MONOMER

4. Protein-N(pai)-phosphohistidine:sugar N(pai)-phosphotransferase, EC 2.7.1.69
   2 H(+) + Protein histidine + D-fructofuranose 1-phosphate(2-) <=> beta-D-fructofuranose + Protein N(pi)-phospho-L-histidine  (intracellular)
   Genes: Oter_2542

5. alpha-D-Glucose aldose-ketose-isomerase, EC 5.3.1.5
   alpha-D-glucose <=> beta-D-fructofuranose  (intracellular)
   Genes: Oter_1757

6. ATP:D-fructose 6-phosphotransferase, EC 2.7.1.1, 2.7.1.4
   H(+) + ADP + beta-D-fructofuranose 6-phosphate(2-) <=> beta-D-fructofuranose + ATP  (intracellular)
   Genes: Oter_0547 or Oter_3273

7. ATP:D-fructose 1-phosphotransferase, EC 2.7.1.3
   H(+) + ADP + D-fructofuranose 1-phosphate(2-) <=> beta-D-fructofuranose + ATP  (intracellular)
   Genes: Oter_2542

8. ATP:D-fructose-1-phosphate 6-phosphotransferase, EC 2.7.1.56
   H(+) + D-fructofuranose 1,6-bisphosphate(4-) + ADP <=> ATP + D-fructofuranose 1-phosphate(2-)  (intracellular)
   Genes: Oter_3143

9. L-Fuculose-1-phosphate lactaldehyde-lyase, EC 4.1.2.17
   (S)-lactaldehyde + glycerone phosphate <=> L-fuculose 1-phosphate(2-)  (intracellular)
   Genes: Oter_1302

10. ATP:L-fuculose 1-phosphotransferase, EC 2.7.1.51
   H(+) + L-fuculose 1-phosphate(2-) + ADP <=> L-fuculose + ATP  (intracellular)

11. L-fucose aldose-ketose-isomerase, EC 5.3.1.25, 5.3.1.3
   L-fuculose <=> L-fucose  (intracellular)
   Genes: MetaCyc_GHBR_3379_MONOMER

12. L-Rhamnulose-1-phosphate lactaldehyde-lyase, EC 4.1.2.19
   (S)-lactaldehyde + glycerone phosphate <=> L-rhamnulose 1-phosphate(2-)  (intracellular)

13. ATP:L-rhamnulose 1-phosphotransferase, EC 2.7.1.5
   H(+) + L-rhamnulose 1-phosphate(2-) + ADP <=> L-rhamnulose + ATP  (intracellular)
   Genes: Oter_1300 or MetaCyc_GHBR_1330_MONOMER

14. L-Rhamnose ketol-isomerase, EC 5.3.1.14
   L-rhamnulose <=> L-rhamnopyranose  (intracellular)
   Genes: Oter_1301 or MetaCyc_GHBR_1331_MONOMER

15. R02438
   L-rhamnofuranose <=> L-rhamnopyranose  (intracellular)

16. ATP:D-fructose-6-phosphate 1-phosphotransferase, EC 2.7.1.11
   H(+) + D-fructofuranose 1,6-bisphosphate(4-) + ADP <=> ATP + beta-D-fructofuranose 6-phosphate(2-)  (intracellular)
   Genes: Oter_1401 or MetaCyc_GHBR_1432_MONOMER

17. D-mannose-6-phosphate aldose-ketose-isomerase, EC 5.3.1.8
   beta-D-fructofuranose 6-phosphate(2-) <=> D-mannopyranose 6-phosphate(2-)  (intracellular)
   Genes: Oter_1668

18. diphosphate:D-fructose-6-phosphate 1-phosphotransferase, EC 2.7.1.90
   H(+) + D-fructofuranose 1,6-bisphosphate(4-) + phosphate <=> diphosphate(3-) + beta-D-fructofuranose 6-phosphate(2-)  (intracellular)
   Genes: Oter_0150 or Oter_1401 or MetaCyc_GHBR_152_MONOMER or MetaCyc_GHBR_1432_MONOMER

19. D-Fructose-1,6-bisphosphate 1-phosphohydrolase, EC 3.1.3.11
   H2O + D-fructofuranose 1,6-bisphosphate(4-) <=> beta-D-fructofuranose 6-phosphate(2-) + phosphate  (intracellular)
   Genes: Oter_1401

20. GTP:alpha-D-mannose-1-phosphate guanylyltransferase, EC 2.7.7.13
   H(+) + GTP + alpha-D-mannose 1-phosphate(2-) <=> diphosphate(3-) + GDP-alpha-D-mannose  (intracellular)
   Genes: Oter_3806

21. GDP-mannose 4,6-hydro-lyase (GDP-4-dehydro-6-deoxy-D-mannose-forming), EC 4.2.1.47
   H2O + GDP-4-dehydro-6-deoxy-alpha-D-mannose(2-) <=> GDP-alpha-D-mannose  (intracellular)
   Genes: Oter_3945 or Oter_4243 or MetaCyc_GHBR_4012_MONOMER or MetaCyc_GHBR_4311_MONOMER

22. GDP:D-mannose-1-phosphate guanylyltransferase, EC 2.7.7.22
   H(+) + GDP-alpha-D-mannose + phosphate <=> H(+) + GDP(2-) + alpha-D-mannose 1-phosphate(2-)  (intracellular)
   Genes: Oter_3806 or MetaCyc_GHBR_3872_MONOMER

23. beta-D-mannan hydrolases, EC 3.2.1.25, 3.2.1.78
   H2O + 1,4-beta-D-Mannan <=> D-mannopyranose  (intracellular)
   Genes: Oter_0031

24. GDP-L-fucose:NADP+ 4-oxidoreductase (3,5-epimerizing), EC 1.1.1.271
   H(+) + GDP-4-dehydro-6-deoxy-alpha-D-mannose(2-) + NADPH <=> GDP-beta-L-fucose(2-) + NADP(+)  (intracellular)
   Genes: Oter_4242

Subsystem: Fructose and mannose metabolism